Pseudomonas putida KT2440 merged with RP_model_1_4 (brsynth/rptools): metacyc:TCA cycle VII (acetate-producers)
Organism: Pseudomonas putida KT2440
4 reactions and 9 genes.

reaction | equation | compartment | EC | gene rule | PMID
R4AB610A3 | CoA + 2-oxoglutarate + NAD(+) → NADH + CO2 + succinyl-CoA | cytoplasm | 1.2.1.52, 1.2.4.2, 1.8.1.4, 2.3.1.61 | Q88FA9_PSEPK and Q88FB0_PSEPK and Q88FB1_PSEPK | -
RED78552D | H2O + fumarate ⇌ (S)-malate | cytoplasm | 4.2.1.2 | FUMC_PSEPK or Q88PA6_PSEPK or Q88PF3_PSEPK | -
RFA5C4F15 | H2O + acetyl-CoA + oxaloacetate → H(+) + CoA + citrate | cytoplasm | 2.3.3.1, 2.3.3.16, 2.3.3.3 | Q88FA4_PSEPK | -
RCB2584A5 | citrate ⇌ H2O + cis-aconitate | cytoplasm | 4.2.1.3 | Q88KF1_PSEPK or Q88L24_PSEPK | -

Genes: Q88FA9_PSEPK, Q88FB0_PSEPK, Q88FB1_PSEPK, Q88KF1_PSEPK, Q88L24_PSEPK, FUMC_PSEPK, Q88PA6_PSEPK, Q88PF3_PSEPK, Q88FA4_PSEPK